Metabolic pathways - Acinetobacter sp. NCu2D-2 (part 7 of 7)
KEGG pathway aciu01100
Organism: Acinetobacter sp. NCu2D-2 (Prokaryotes > Bacteria > other Gammaproteobacteria > Acinetobacter)
Derived from the reference map by orthology, which does not show that the pathway is active here.

Other genes on the map:
  A3K93_11210: penicillin-binding protein [K05366; EC 2.4.99.28, 3.4.16.4]
  A3K93_03675: penicillin-binding protein 2 [K05515; EC 3.4.16.4]
  A3K93_04380: D-alanyl-D-alanine carboxypeptidase [K07258; EC 3.4.16.4]
  A3K93_07495: D-alanyl-D-alanine carboxypeptidase [K07258; EC 3.4.16.4]
  A3K93_04875: acyl-CoA desaturase [K22769; EC 1.14.19.-]
  A3K93_05970: fatty acid desaturase [K22769; EC 1.14.19.-]
  A3K93_04870: oxidoreductase [K22770]
  A3K93_05975: oxidoreductase [K22770]

Modules complete in this genome:
  Valine/isoleucine biosynthesis, pyruvate => valine / 2-oxobutanoate => isoleucine (M00019)
  Serine biosynthesis, glycerate-3P => serine (M00020)
  Cysteine biosynthesis, serine => cysteine (M00021)
  Shikimate pathway, phosphoenolpyruvate + erythrose-4P => chorismate (M00022)
  Tryptophan biosynthesis, chorismate => tryptophan (M00023)
  Histidine biosynthesis, PRPP => histidine (M00026)
  Ornithine biosynthesis, glutamate => ornithine (M00028)
  De novo purine biosynthesis, PRPP + glutamine => IMP (M00048)
  Adenine ribonucleotide biosynthesis, IMP => ADP,ATP (M00049)
  Guanine ribonucleotide biosynthesis, IMP => GDP,GTP (M00050)
  Pyrimidine ribonucleotide biosynthesis, UMP => UDP/UTP,CDP/CTP (M00052)
  Deoxyribonucleotide biosynthesis, ADP/GDP/CDP/UDP => dATP/dGTP/dCTP/dUTP (M00053)
  beta-Oxidation, acyl-CoA synthesis (M00086)
  CMP-KDO biosynthesis, ribulose-5P => CMP-KDO (M00063)
  Cytochrome bd ubiquinol oxidase (M00153)
  NADH:quinone oxidoreductase, prokaryotes (M00144)
  Succinate dehydrogenase, prokaryotes (M00149)
  Citrate cycle, first carbon oxidation, oxaloacetate => 2-oxoglutarate (M00010)
  Citrate cycle, second carbon oxidation, 2-oxoglutarate => oxaloacetate (M00011)
  Glyoxylate cycle (M00012)
  Gluconeogenesis, oxaloacetate => fructose-6P (M00003)
  PRPP biosynthesis, ribose-5P => PRPP (M00005)
  Glutathione biosynthesis, glutamate => glutathione (M00118)
  Pantothenate biosynthesis, valine/L-aspartate => pantothenate (M00119)
  Pentose phosphate pathway, non-oxidative phase, fructose-6P => ribose-5P (M00007)
  Citrate cycle (TCA cycle, Krebs cycle) (M00009)
  Proline biosynthesis, glutamate => proline (M00015)
  Lysine biosynthesis, succinyl-DAP pathway, aspartate => lysine (M00016)
  Threonine biosynthesis, aspartate => homoserine => threonine (M00018)
  Coenzyme A biosynthesis, pantothenate => CoA (M00120)
  Heme biosynthesis, plants and bacteria, glutamate => heme (M00121)
  Homoprotocatechuate degradation, homoprotocatechuate => 2-oxohept-3-enedioate (M00533)
  Betaine biosynthesis, choline => betaine (M00555)
  Cytochrome o ubiquinol oxidase (M00417)
  Catechol ortho-cleavage, catechol => 3-oxoadipate (M00568)
  Isoleucine biosynthesis, threonine => 2-oxobutanoate => isoleucine (M00570)
  F-type ATPase, prokaryotes and chloroplasts (M00157)
  Phosphate acetyltransferase-acetate kinase pathway, acetyl-CoA => acetate (M00579)
  Leucine biosynthesis, 2-oxoisovalerate => 2-oxoisocaproate (M00432)
  Fatty acid biosynthesis, elongation (M00083)
  CAM (Crassulacean acid metabolism), dark (M00168)
  Pyruvate oxidation, pyruvate => acetyl-CoA (M00307)
  beta-Oxidation (M00087)
  Phosphatidylethanolamine (PE) biosynthesis, PA => PS => PE (M00093)
  Arginine biosynthesis, ornithine => arginine (M00844)
  Siroheme biosynthesis, glutamyl-tRNA => siroheme (M00846)
  dTDP-L-Rha biosynthesis, Glc-1P => dTDP-L-Rha (M00793)
  Lipoic acid biosynthesis, plants and bacteria, octanoyl-ACP => dihydrolipoyl-E2/H (M00881)
  Pyrimidine deoxyribonucleotide biosynthesis, UDP => dTTP (M00938)
  UDP-GlcNAc biosynthesis, prokaryotes, Fru-6P => UDP-GlcNAc (M00909)
  UDP-MurNAc biosynthesis, Fru-6P => UDP-MurNAc (M00995)
  UDP-GalNAcA biosynthesis, UDP-GlcNAc => UDP-GalNAcA (M01036)
  PreQ1 biosynthesis, GTP => 7-Aminomethyl-7-deazaguanine (M00988)
  UDP-MurNAc biosynthesis, anhMurNAc => UDP-MurNAc (M00996)
  Methylcitrate cycle (M00982)

Related pathways:
  Glycolysis / Gluconeogenesis; Citrate cycle (TCA cycle); Pentose phosphate pathway; Pentose and glucuronate interconversions; Fructose and mannose metabolism; Galactose metabolism; Fatty acid biosynthesis; Fatty acid degradation; Ubiquinone and other terpenoid-quinone biosynthesis; Oxidative phosphorylation; Arginine biosynthesis; Purine metabolism; Pyrimidine metabolism; Alanine, aspartate and glutamate metabolism; Glycine, serine and threonine metabolism; Monobactam biosynthesis; Cysteine and methionine metabolism; Valine, leucine and isoleucine degradation; Valine, leucine and isoleucine biosynthesis; Lysine biosynthesis; Lysine degradation; Arginine and proline metabolism; Carbapenem biosynthesis; Histidine metabolism; Tyrosine metabolism; Phenylalanine metabolism; Chlorocyclohexane and chlorobenzene degradation; Benzoate degradation; Fluorobenzoate degradation; Tryptophan metabolism; Phenylalanine, tyrosine and tryptophan biosynthesis; Novobiocin biosynthesis; beta-Alanine metabolism; Taurine and hypotaurine metabolism; Selenocompound metabolism; Cyanoamino acid metabolism; D-Amino acid metabolism; Glutathione metabolism; Starch and sucrose metabolism; Amino sugar and nucleotide sugar metabolism; Streptomycin biosynthesis; Polyketide sugar unit biosynthesis; Acarbose and validamycin biosynthesis; Lipopolysaccharide biosynthesis; O-Antigen nucleotide sugar biosynthesis; Exopolysaccharide biosynthesis; Peptidoglycan biosynthesis; Teichoic acid biosynthesis; Glycerolipid metabolism; Inositol phosphate metabolism; Glycerophospholipid metabolism; Ether lipid metabolism; alpha-Linolenic acid metabolism; Pyruvate metabolism; Dioxin degradation; Xylene degradation; Toluene degradation; Chloroalkane and chloroalkene degradation; Naphthalene degradation; Aminobenzoate degradation; Glyoxylate and dicarboxylate metabolism; Nitrotoluene degradation; Propanoate metabolism; Styrene degradation; Butanoate metabolism; C5-Branched dibasic acid metabolism; One carbon pool by folate; Methane metabolism; Carbon fixation by Calvin cycle; Other carbon fixation pathways; Thiamine metabolism; Riboflavin metabolism; Vitamin B6 metabolism; Nicotinate and nicotinamide metabolism; Pantothenate and CoA biosynthesis; Biotin metabolism; Lipoic acid metabolism; Folate biosynthesis; Atrazine degradation; Porphyrin metabolism; Terpenoid backbone biosynthesis; Pinene, camphor and geraniol degradation; Nitrogen metabolism; Sulfur metabolism; Caprolactam degradation; Biosynthesis of various plant secondary metabolites; Biosynthesis of unsaturated fatty acids
